Pathway: Inositol phosphate metabolism - Mannheimia haemolytica D174
KEGG pathway mhao00562
Organism: Mannheimia haemolytica D174 (Prokaryotes > Bacteria > other Gammaproteobacteria > Mannheimia)
Projected from a reference pathway through KEGG orthologs, so not all of it need apply to this organism.
Class: Metabolism > Carbohydrate metabolism

[Reactions]
1D-myo-Inositol 3-phosphate => myo-Inositol. 1D-myo-Inositol 3-phosphate + H2O <=> myo-Inositol + Orthophosphate (R01187, EC 3.1.3.25). Catalysed by myo-inositol-1(or 4)-monophosphatase: J451_05140.
Inositol 1-phosphate => myo-Inositol. Inositol 1-phosphate + H2O <=> myo-Inositol + Orthophosphate (R01185, EC 3.1.3.25). Catalysed by myo-inositol-1(or 4)-monophosphatase: J451_05140.
myo-Inositol <=> 2,4,6/3,5-Pentahydroxycyclohexanone. myo-Inositol + NAD+ <=> 2,4,6/3,5-Pentahydroxycyclohexanone + NADH + H+ (R01183, EC 1.1.1.18). Catalysed by myo-inositol 2-dehydrogenase / D-chiro-inositol 1-dehydrogenase: J451_09325.
2,4,6/3,5-Pentahydroxycyclohexanone <=> 3D-3,5/4-Trihydroxycyclohexane-1,2-dione. 2,4,6/3,5-Pentahydroxycyclohexanone <=> 3D-3,5/4-Trihydroxycyclohexane-1,2-dione + H2O (R02782, EC 4.2.1.44). Catalysed by inosose dehydratase: J451_09330.
3D-3,5/4-Trihydroxycyclohexane-1,2-dione => 5-Deoxy-D-glucuronate. 3D-3,5/4-Trihydroxycyclohexane-1,2-dione + H2O <=> 5-Deoxy-D-glucuronate (R08603, EC 3.7.1.22). Catalysed by 3D-(3,5/4)-trihydroxycyclohexane-1,2-dione acylhydrolase (decyclizing): J451_09335.
5-Deoxy-D-glucuronate <=> 2-Deoxy-5-keto-D-gluconic acid (R08503, EC 5.3.1.30). Catalysed by 5-deoxy-glucuronate isomerase: J451_09280.
2-Deoxy-5-keto-D-gluconic acid => 2-Deoxy-5-keto-D-gluconic acid 6-phosphate. 2-Deoxy-5-keto-D-gluconic acid + ATP <=> 2-Deoxy-5-keto-D-gluconic acid 6-phosphate + ADP (R05661, EC 2.7.1.92). Catalysed by 5-dehydro-2-deoxygluconokinase: J451_09340.
3-Oxopropanoate => Acetyl-CoA. 3-Oxopropanoate + CoA + NAD+ <=> Acetyl-CoA + CO2 + NADH + H+ (R00705, EC 1.2.1.18, 1.2.1.27). Catalysed by malonate-semialdehyde dehydrogenase (acetylating) / methylmalonate-semialdehyde dehydrogenase: J451_09285.
3-Oxopropanoate => Acetyl-CoA. 3-Oxopropanoate + CoA + NADP+ <=> Acetyl-CoA + CO2 + NADPH + H+ (R00706, EC 1.2.1.18). Catalysed by malonate-semialdehyde dehydrogenase (acetylating) / methylmalonate-semialdehyde dehydrogenase: J451_09285.
Glycerone phosphate => D-Glyceraldehyde 3-phosphate. D-Glyceraldehyde 3-phosphate <=> Glycerone phosphate (R01015, EC 5.3.1.1). Catalysed by triosephosphate isomerase (TIM): J451_06260.
myo-Inositol 4-phosphate => myo-Inositol. myo-Inositol 4-phosphate + H2O <=> myo-Inositol + Orthophosphate (R01186, EC 3.1.3.25). Catalysed by myo-inositol-1(or 4)-monophosphatase: J451_05140.
1D-chiro-Inositol <=> 1-Keto-D-chiro-inositol. 1D-chiro-Inositol + NAD+ <=> 1-Keto-D-chiro-inositol + NADH + H+ (R09951, EC 1.1.1.369). Catalysed by myo-inositol 2-dehydrogenase / D-chiro-inositol 1-dehydrogenase: J451_09325.
